# Microbial metabolism in diverse environments - Flavobacterium endoglycinae (part 2 of 2)
KEGG pathway fen01120
Organism: Flavobacterium endoglycinae (Prokaryotes > Bacteria > Bacteroidota > Flavobacterium)
Derived from the reference map by orthology, which does not show that the pathway is active here.

## Further reactions
- (S)-Malate <=> Pyruvate + CO2. (S)-Malate + NADP+ <=> Pyruvate + CO2 + NADPH + H+ (R00216, EC 1.1.1.40). Catalysed by malate dehydrogenase (oxaloacetate-decarboxylating)(NADP+): J0383_07335.
- Nitrite <=> Nitric oxide. Nitric oxide + H2O + Ferricytochrome c <=> Nitrite + Ferrocytochrome c + H+ (R00783, EC 1.7.2.1). Catalysed by nitrite reductase (NO-forming): nirK (J0383_03265).
- Nitrite <=> Nitric oxide. Nitric oxide + H2O + Oxidized azurin <=> Nitrite + Reduced azurin + H+ (R00785, EC 1.7.2.1). Catalysed by nitrite reductase (NO-forming): nirK.
- Acetaldehyde <=> Acetate. Acetaldehyde + NAD+ + H2O <=> Acetate + NADH + H+ (R00710, EC 1.2.1.3). Catalysed by aldehyde dehydrogenase (NAD+): J0383_07465, J0383_17730.
- Acetaldehyde <=> Acetate. Acetaldehyde + NADP+ + H2O <=> Acetate + NADPH + H+ (R00711, EC 1.2.1.-). Catalysed by aldehyde dehydrogenase: J0383_23455.
- Fumarate + Acetoacetate <=> 4-Fumarylacetoacetate. Acetoacetate + Fumarate <=> 4-Fumarylacetoacetate + H2O (R01364, EC 3.7.1.2). Catalysed by fumarylacetoacetase: fahA (J0383_01265).
- (S)-Malate <=> Glyoxylate. (S)-Malate + CoA <=> Acetyl-CoA + H2O + Glyoxylate (R00472, EC 2.3.3.9). Catalysed by malate synthase: aceB (J0383_06900).
- Pyruvate <=> Phosphoenolpyruvate. ATP + Pyruvate <=> ADP + Phosphoenolpyruvate (R00200, EC 2.7.1.40). Catalysed by pyruvate kinase: pyk (J0383_10450).
- Pyruvate <=> Acetyl-CoA. Pyruvate + CoA + NAD+ <=> Acetyl-CoA + CO2 + NADH + H+ (R00209, EC 1.2.1.104). Catalysed by pyruvate dehydrogenase E1 component subunit alpha: pdhA (J0383_08125); pyruvate dehydrogenase E1 component subunit beta: J0383_08525; dihydrolipoyl dehydrogenase: lpdA (J0383_04565), lpdA (J0383_17940), lpdA (J0383_19265); pyruvate dehydrogenase E2 component (dihydrolipoyllysine-residue acetyltransferase): J0383_08130.
- Succinate semialdehyde <=> Succinate. Succinate semialdehyde + NAD+ + H2O <=> Succinate + NADH + H+ (R00713, EC 1.2.1.16). Catalysed by succinate-semialdehyde dehydrogenase / glutarate-semialdehyde dehydrogenase: J0383_19280.
- Succinate semialdehyde <=> Succinate. Succinate semialdehyde + NADP+ + H2O <=> Succinate + NADPH + H+ (R00714, EC 1.2.1.16, 1.2.1.79). Catalysed by succinate-semialdehyde dehydrogenase / glutarate-semialdehyde dehydrogenase: J0383_19280.
- (S)-3-Hydroxybutanoyl-CoA <=> Acetoacetyl-CoA. (S)-3-Hydroxybutanoyl-CoA + NADP+ <=> Acetoacetyl-CoA + NADPH + H+ (R01976, EC 1.1.1.157). Catalysed by 3-hydroxybutyryl-CoA dehydrogenase: J0383_01440.
- L-Glutamate <=> L-Glutamine. 2 L-Glutamate + NADP+ <=> L-Glutamine + 2-Oxoglutarate + NADPH + H+ (R00114, EC 1.4.1.13). Catalysed by glutamate synthase (NADPH) large chain: gltB; glutamate synthase (NADPH) small chain: J0383_04425.
- L-Glutamate <=> 2-Oxoglutarate. L-Glutamate + NAD+ + H2O <=> 2-Oxoglutarate + Ammonia + NADH + H+ (R00243, EC 1.4.1.3). Catalysed by glutamate dehydrogenase (NAD(P)+): J0383_19965.
- 2-Oxoglutarate <=> Succinyl-CoA. 2-Oxoglutarate + CoA + NAD+ <=> Succinyl-CoA + CO2 + NADH + H+ (R08549, EC 1.2.1.105). Catalysed by 2-oxoglutarate dehydrogenase E1 component: J0383_09920; dihydrolipoyl dehydrogenase: lpdA; 2-oxoglutarate dehydrogenase E2 component (dihydrolipoamide succinyltransferase): odhB (J0383_09925), J0383_16295.
- L-Glutamate <=> L-Glutamyl-tRNA(Glu). tRNA(Glu) + L-Glutamate + ATP <=> L-Glutamyl-tRNA(Glu) + Diphosphate + AMP (R05578, EC 6.1.1.17). Catalysed by glutamyl-tRNA synthetase: J0383_11195.
- L-Glutamyl-tRNA(Glu) <=> (S)-4-Amino-5-oxopentanoate. L-Glutamyl-tRNA(Glu) + NADPH + H+ <=> (S)-4-Amino-5-oxopentanoate + tRNA(Glu) + NADP+ (R04109, EC 1.2.1.70). Catalysed by glutamyl-tRNA reductase: hemA (J0383_11535), hemA (J0383_22045).
- (S)-4-Amino-5-oxopentanoate <=> 5-Aminolevulinate. 5-Aminolevulinate <=> (S)-4-Amino-5-oxopentanoate (R02272, EC 5.4.3.8). Catalysed by glutamate-1-semialdehyde 2,1-aminomutase: hemL (J0383_05980).
- 5-Aminolevulinate <=> Porphobilinogen. 2 5-Aminolevulinate <=> Porphobilinogen + 2 H2O (R00036, EC 4.2.1.24). Catalysed by porphobilinogen synthase: hemB (J0383_11480).
- Porphobilinogen <=> Hydroxymethylbilane. 4 Porphobilinogen + H2O <=> Hydroxymethylbilane + 4 Ammonia (R00084, EC 2.5.1.61). Catalysed by hydroxymethylbilane synthase: hemC (J0383_11530).
- Hydroxymethylbilane <=> Uroporphyrinogen III. Hydroxymethylbilane <=> Uroporphyrinogen III + H2O (R03165, EC 4.2.1.75). Catalysed by uroporphyrinogen-III synthase: J0383_11525, J0383_13240.
- Uroporphyrinogen III <=> Precorrin 2. 2 S-Adenosyl-L-methionine + Uroporphyrinogen III <=> 2 S-Adenosyl-L-homocysteine + Precorrin 2 (R03194, EC 2.1.1.107). Catalysed by uroporphyrin-III C-methyltransferase: cobA (J0383_08375), cobA (J0383_18150).
- Isocitrate <=> Glyoxylate. Isocitrate <=> Succinate + Glyoxylate (R00479, EC 4.1.3.1). Catalysed by isocitrate/methylisocitrate lyase: aceA.
- 3-Phospho-D-glycerate <=> 3-Phosphonooxypyruvate. 3-Phospho-D-glycerate + NAD+ <=> 3-Phosphonooxypyruvate + NADH + H+ (R01513, EC 1.1.1.95). Catalysed by D-3-phosphoglycerate dehydrogenase / 2-oxoglutarate reductase: J0383_03060, J0383_11955.
- D-Glyceraldehyde 3-phosphate <=> 3-Phospho-D-glycerate. D-Glyceraldehyde 3-phosphate + NADP+ + H2O <=> 3-Phospho-D-glycerate + NADPH + H+ (R01058, EC 1.2.1.9). Catalysed by glyceraldehyde-3-phosphate dehydrogenase (NADP+): J0383_16900.
- Glycerone phosphate <=> Methylglyoxal. Glycerone phosphate <=> Methylglyoxal + Orthophosphate (R01016, EC 4.2.3.3). Catalysed by methylglyoxal synthase: J0383_18420.
- D-Ribose 5-phosphate <=> 5-Phospho-alpha-D-ribose 1-diphosphate. ATP + D-Ribose 5-phosphate <=> AMP + 5-Phospho-alpha-D-ribose 1-diphosphate (R01049, EC 2.7.6.1). Catalysed by ribose-phosphate pyrophosphokinase: J0383_10530, J0383_12365.
- L-Serine <=> O-Acetyl-L-serine. L-Serine + Acetyl-CoA <=> O-Acetyl-L-serine + CoA (R00586, EC 2.3.1.30). Catalysed by serine O-acetyltransferase: J0383_02885.
- Hydrogen sulfide + O-Acetyl-L-serine <=> Acetate + L-Cysteine. O-Acetyl-L-serine + Hydrogen sulfide <=> L-Cysteine + Acetate (R00897, EC 2.5.1.47). Catalysed by cysteine synthase: cysK (J0383_18080).
- L-Serine <=> 5,10-Methylenetetrahydromethanopterin. L-Serine + 5,6,7,8-Tetrahydromethanopterin <=> 5,10-Methylenetetrahydromethanopterin + Glycine + H2O (R09099, EC 2.1.2.1). Catalysed by glycine hydroxymethyltransferase: J0383_01260.
- 2-Phospho-D-glycerate <=> 3-Phospho-D-glycerate (R01518, EC 5.4.2.12). Catalysed by 2,3-bisphosphoglycerate-independent phosphoglycerate mutase: J0383_06775.
- alpha-D-Glucose 6-phosphate <=> beta-D-Fructose 6-phosphate (R02740, EC 5.3.1.9). Catalysed by glucose-6-phosphate isomerase: pgi.
- Homogentisate <=> 4-Maleylacetoacetate. Homogentisate + Oxygen <=> 4-Maleylacetoacetate (R02519, EC 1.13.11.5). Catalysed by homogentisate 1,2-dioxygenase: J0383_12500.
- L-Aspartate 4-semialdehyde <=> (2S,4S)-4-Hydroxy-2,3,4,5-tetrahydrodipicolinate. L-Aspartate 4-semialdehyde + Pyruvate <=> (2S,4S)-4-Hydroxy-2,3,4,5-tetrahydrodipicolinate + H2O (R10147, EC 4.3.3.7). Catalysed by 4-hydroxy-tetrahydrodipicolinate synthase: J0383_01550.
- L-2,4-Diaminobutanoate <=> 1,3-Diaminopropane. L-2,4-Diaminobutanoate <=> 1,3-Diaminopropane + CO2 (R07650, EC 4.1.1.86). Catalysed by L-2,4-diaminobutyrate decarboxylase: J0383_04730.
- 3-Hydroxypimeloyl-CoA <=> 3-Oxopimeloyl-CoA. 3-Hydroxypimeloyl-CoA + NAD+ <=> 3-Oxopimeloyl-CoA + NADH + H+ (R05305, EC 1.1.1.35). Catalysed by 3-hydroxyacyl-CoA dehydrogenase: J0383_17390.
- 3-Oxopimeloyl-CoA <=> Glutaryl-CoA. 3-Oxopimeloyl-CoA + CoA <=> Glutaryl-CoA + Acetyl-CoA (R05586, EC 2.3.1.16). Catalysed by acetyl-CoA acyltransferase: J0383_17385.
- Xanthine <=> Urate. Xanthine + NAD+ + H2O <=> Urate + NADH + H+ (R02103, EC 1.17.1.4). Catalysed by xanthine dehydrogenase YagR molybdenum-binding subunit: J0383_20635; xanthine dehydrogenase YagS FAD-binding subunit: J0383_20630; xanthine dehydrogenase large subunit: J0383_00215; xanthine dehydrogenase YagT iron-sulfur-binding subunit: J0383_20625.
- Urea <=> HCO3- + Ammonia. Urea + 2 H2O <=> HCO3- + 2 Ammonia (R13420, EC 3.5.1.5). Catalysed by urease subunit alpha: ureC (J0383_09225); urease subunit beta: ureB (J0383_09220); urease subunit gamma: ureA (J0383_09215).
- Ammonia <=> L-Glutamine. ATP + L-Glutamate + Ammonia <=> ADP + Orthophosphate + L-Glutamine (R00253, EC 6.3.1.2). Catalysed by glutamine synthetase: J0383_03590, J0383_03595.
- 3'-Phosphoadenylyl sulfate <=> Adenylyl sulfate. 3'-Phosphoadenylyl sulfate + H2O <=> Adenylyl sulfate + Orthophosphate (R00508, EC 3.1.3.7). Catalysed by bifunctional oligoribonuclease and PAP phosphatase NrnA: J0383_03495.
- O-Succinyl-L-homoserine + Hydrogen sulfide <=> L-Homocysteine + Succinate (R01288, EC 2.5.1.-). Catalysed by O-succinylhomoserine sulfhydrylase: J0383_08420.
- Thiosulfate <=> Sulfite. Thiosulfate + Cyanide ion <=> Sulfite + Thiocyanate (R01931, EC 2.8.1.1). Catalysed by thiosulfate/3-mercaptopyruvate sulfurtransferase: J0383_02290.
- UDP-glucose <=> UDP-glucuronate. UDP-glucose + H2O + 2 NAD+ <=> UDP-glucuronate + 2 NADH + 2 H+ (R00286, EC 1.1.1.22). Catalysed by UDPglucose 6-dehydrogenase: J0383_14200.
- O-Phospho-L-serine <=> L-Serine. O-Phospho-L-serine + H2O <=> L-Serine + Orthophosphate (R00582, EC 3.1.3.3). Catalysed by phosphoserine phosphatase: serB (J0383_07040).
- (R)-Lactate <=> Pyruvate. (R)-Lactate + NAD+ <=> Pyruvate + NADH + H+ (R00704, EC 1.1.1.28). Catalysed by D-lactate dehydrogenase: J0383_05960.
- D-Fructose 1-phosphate <=> Glycerone phosphate. D-Fructose 1-phosphate <=> Glycerone phosphate + D-Glyceraldehyde (R02568, EC 4.1.2.13). Catalysed by fructose-bisphosphate aldolase, class I: J0383_11485; fructose-bisphosphate aldolase, class II: fbaA.
- D-Glucose 1-phosphate <=> alpha-D-Glucose. D-Glucose 1-phosphate + H2O <=> alpha-D-Glucose + Orthophosphate (R00947, EC 3.1.3.10). Catalysed by glucose-1-phosphatase: J0383_15970.
- alpha-D-Glucose <=> beta-D-Glucose (R01602, EC 5.1.3.3). Catalysed by aldose 1-epimerase: J0383_05450, J0383_10550, J0383_10615.
- D-Glucono-1,5-lactone <=> D-Gluconic acid. D-Glucono-1,5-lactone + H2O <=> D-Gluconic acid (R01519, EC 3.1.1.17). Catalysed by gluconolactonase: J0383_20140.
- D-Glucose 1-phosphate <=> alpha-D-Glucose 6-phosphate (R00959, EC 5.4.2.2). Catalysed by phosphoglucomutase: J0383_15415.
- Butanoyl-CoA <=> Crotonoyl-CoA. Butanoyl-CoA + NAD+ <=> Crotonoyl-CoA + NADH + H+ (R01171, EC 1.3.1.44). Catalysed by enoyl-[acyl-carrier protein] reductase / trans-2-enoyl-CoA reductase (NAD+): J0383_01515.
- D-Glucuronate <=> D-Fructuronate (R01482, EC 5.3.1.12). Catalysed by glucuronate isomerase: uxaC.
- Pyridoxamine <=> Pyridoxal. Pyridoxamine + H2O + Oxygen <=> Pyridoxal + Ammonia + Hydrogen peroxide (R01710, EC 1.4.3.5). Catalysed by pyridoxamine 5'-phosphate oxidase: pdxH (J0383_18645).
- Pyridoxine <=> Pyridoxal. Pyridoxine + Oxygen <=> Pyridoxal + Hydrogen peroxide (R01711, EC 1.4.3.5). Catalysed by pyridoxamine 5'-phosphate oxidase: pdxH.
- L-Homoserine <=> O-Phospho-L-homoserine. ATP + L-Homoserine <=> ADP + O-Phospho-L-homoserine (R01771, EC 2.7.1.39). Catalysed by homoserine kinase: J0383_02505.
- O-Phospho-L-homoserine <=> L-Threonine. O-Phospho-L-homoserine + H2O <=> L-Threonine + Orthophosphate (R01466, EC 4.2.3.1). Catalysed by threonine synthase: thrC (J0383_02510).
- L-Threonine <=> Glycine. L-Threonine <=> Glycine + Acetaldehyde (R00751, EC 4.1.2.48). Catalysed by threonine aldolase: J0383_02620.
- L-Homoserine <=> L-Aspartate 4-semialdehyde. L-Homoserine + NAD+ <=> L-Aspartate 4-semialdehyde + NADH + H+ (R01773, EC 1.1.1.3). Catalysed by bifunctional aspartokinase / homoserine dehydrogenase 1: thrA, J0383_08445.
- L-Homoserine <=> L-Aspartate 4-semialdehyde. L-Homoserine + NADP+ <=> L-Aspartate 4-semialdehyde + NADPH + H+ (R01775, EC 1.1.1.3). Catalysed by bifunctional aspartokinase / homoserine dehydrogenase 1: thrA, J0383_08445.
- Pectin <=> Pectate. Pectin + n H2O <=> n Methanol + Pectate (R02362, EC 3.1.1.11). Catalysed by pectinesterase: pelA (J0383_20405), J0383_21005.
- Pectate <=> 4-(4-Deoxy-alpha-D-gluc-4-enuronosyl)-D-galacturonate. Pectate <=> 4-(4-Deoxy-alpha-D-gluc-4-enuronosyl)-D-galacturonate + Pectate (R02361, EC 4.2.2.2). Catalysed by pectate lyase: J0383_02560.
- L-Rhamnose <=> L-Rhamnulose (R02437, EC 5.3.1.14). Catalysed by L-rhamnose isomerase / sugar isomerase: J0383_20515.
- epsilon-Caprolactone <=> 6-Hydroxyhexanoic acid. epsilon-Caprolactone + H2O <=> 6-Hydroxyhexanoic acid (R03751, EC 3.1.1.17). Catalysed by gluconolactonase: J0383_20140.
- LL-2,6-Diaminoheptanedioate <=> meso-2,6-Diaminoheptanedioate (R02735, EC 5.1.1.7). Catalysed by diaminopimelate epimerase: J0383_15890.
- meso-2,6-Diaminoheptanedioate <=> L-Lysine. meso-2,6-Diaminoheptanedioate <=> L-Lysine + CO2 (R00451, EC 4.1.1.20). Catalysed by diaminopimelate decarboxylase: lysA (J0383_04430).
- D-Allose 6-phosphate <=> D-Allulose 6-phosphate (R09030, EC 5.3.1.6). Catalysed by ribose 5-phosphate isomerase B: rpiB.
- 3-Hydroxy-3-(4-methylpent-3-en-1-yl)glutaryl-CoA <=> 7-Methyl-3-oxo-6-octenoyl-CoA. 3-Hydroxy-3-(4-methylpent-3-en-1-yl)glutaryl-CoA <=> 7-Methyl-3-oxo-6-octenoyl-CoA + Acetate (R08090, EC 4.1.3.4). Catalysed by hydroxymethylglutaryl-CoA lyase: J0383_04175.
- 7-Methyl-3-oxo-6-octenoyl-CoA <=> 5-Methylhex-4-enoyl-CoA + Acetyl-CoA. 7-Methyl-3-oxo-6-octenoyl-CoA + CoA <=> 5-Methylhex-4-enoyl-CoA + Acetyl-CoA (R08091, EC 2.3.1.16). Catalysed by acetyl-CoA acyltransferase: J0383_17385.
- 5-Methyl-3-oxo-4-hexenoyl-CoA <=> 3-Methylcrotonyl-CoA. 5-Methyl-3-oxo-4-hexenoyl-CoA + CoA <=> 3-Methylcrotonyl-CoA + Acetyl-CoA (R08095, EC 2.3.1.16). Catalysed by acetyl-CoA acyltransferase: J0383_17385.
- O-Phospho-L-serine <=> 3-Phosphonooxypyruvate. O-Phospho-L-serine + 2-Oxoglutarate <=> 3-Phosphonooxypyruvate + L-Glutamate (R04173, EC 2.6.1.52). Catalysed by phosphoserine aminotransferase: serC (J0383_03055).
- 2,3,4,5-Tetrahydrodipicolinate <=> (2S,4S)-4-Hydroxy-2,3,4,5-tetrahydrodipicolinate. 2,3,4,5-Tetrahydrodipicolinate + NAD+ + H2O <=> (2S,4S)-4-Hydroxy-2,3,4,5-tetrahydrodipicolinate + NADH + H+ (R04198, EC 1.17.1.8). Catalysed by 4-hydroxy-tetrahydrodipicolinate reductase: J0383_00880, dapB (J0383_15000).
- 2,3,4,5-Tetrahydrodipicolinate <=> (2S,4S)-4-Hydroxy-2,3,4,5-tetrahydrodipicolinate. 2,3,4,5-Tetrahydrodipicolinate + NADP+ + H2O <=> (2S,4S)-4-Hydroxy-2,3,4,5-tetrahydrodipicolinate + NADPH + H+ (R04199, EC 1.17.1.8). Catalysed by 4-hydroxy-tetrahydrodipicolinate reductase: J0383_00880, dapB.
- 2,3,4,5-Tetrahydrodipicolinate <=> N-Succinyl-2-L-amino-6-oxoheptanedioate. Succinyl-CoA + 2,3,4,5-Tetrahydrodipicolinate + H2O <=> CoA + N-Succinyl-2-L-amino-6-oxoheptanedioate (R04365, EC 2.3.1.117). Catalysed by 2,3,4,5-tetrahydropyridine-2,6-dicarboxylate N-succinyltransferase: J0383_02770.
- N-Succinyl-LL-2,6-diaminoheptanedioate <=> N-Succinyl-2-L-amino-6-oxoheptanedioate. N-Succinyl-LL-2,6-diaminoheptanedioate + 2-Oxoglutarate <=> N-Succinyl-2-L-amino-6-oxoheptanedioate + L-Glutamate (R04475, EC 2.6.1.17). Catalysed by acetylornithine/N-succinyldiaminopimelate aminotransferase: J0383_01360, J0383_02425.
- Chloroacetaldehyde <=> Chloroacetic acid. Chloroacetaldehyde + NAD+ + H2O <=> Chloroacetic acid + NADH + H+ (R05286, EC 1.2.1.3). Catalysed by aldehyde dehydrogenase (NAD+): J0383_07465, J0383_17730.
- trans-3-Chloroallyl aldehyde <=> trans-3-Chloroacrylic acid. trans-3-Chloroallyl aldehyde + H2O <=> trans-3-Chloroacrylic acid + 2 H+ (R05237, EC 1.2.1.3). Catalysed by aldehyde dehydrogenase (NAD+): J0383_07465, J0383_17730.
- cis-3-Chloroallyl aldehyde <=> cis-3-Chloroacrylic acid. cis-3-Chloroallyl aldehyde + H2O <=> cis-3-Chloroacrylic acid + 2 H+ (R05238, EC 1.2.1.3). Catalysed by aldehyde dehydrogenase (NAD+): J0383_07465, J0383_17730.
- Benzoylacetyl-CoA <=> Benzoyl-CoA. Benzoylacetyl-CoA + CoA <=> Benzoyl-CoA + Acetyl-CoA (R05506, EC 2.3.1.16). Catalysed by acetyl-CoA acyltransferase: J0383_17385.
- D-Mannonate <=> 2-Dehydro-3-deoxy-D-gluconate. D-Mannonate <=> 2-Dehydro-3-deoxy-D-gluconate + H2O (R05606, EC 4.2.1.8). Catalysed by mannonate dehydratase: uxuA (J0383_05550), uxuA (J0383_20685).
- 2,4-Diamino-6-nitrotoluene <=> 2,4-Diamino-6-hydroxylaminotoluene (R08034, EC 1.12.99.6). Catalysed by hydrogenase large subunit: J0383_17640; hydrogenase small subunit: J0383_17645.
- L-Fucono-1,5-lactone <=> L-Fuconate. L-Fucono-1,5-lactone + H2O <=> L-Fuconate (R10689, EC 3.1.1.120). Catalysed by L-fucono-1,5-lactonase: J0383_20915.
- beta-L-Fucopyranose <=> L-Fucono-1,5-lactone. beta-L-Fucopyranose + NADP+ <=> L-Fucono-1,5-lactone + NADPH + H+ (R13105, EC 1.1.1.435). Catalysed by L-fucose dehydrogenase: J0383_20910.
- 3,24-Dioxocholest-4-en-26-oyl-CoA <=> 3-Oxochol-4-en-24-oyl-CoA. 3,24-Dioxocholest-4-en-26-oyl-CoA + CoA <=> 3-Oxochol-4-en-24-oyl-CoA + Propanoyl-CoA (R13467, EC 2.3.1.16). Catalysed by acetyl-CoA acyltransferase: J0383_17385.
- 3,22-Dioxochol-4-en-24-oyl-CoA <=> 3-Oxopregnene-20-carboxyl-CoA. 3,22-Dioxochol-4-en-24-oyl-CoA + CoA <=> 3-Oxopregnene-20-carboxyl-CoA + Acetyl-CoA (R13471, EC 2.3.1.16). Catalysed by acetyl-CoA acyltransferase: J0383_17385.
- 3-[(3aS,4S,5R,7aS)-5-Hydroxy-7a-methyl-1-oxooctahydro-1H-inden-4-yl]-3-oxopropanoyl-CoA <=> (3aS,4S,5R,7aS)-5-Hydroxy-7a-methyl-1-oxooctahydro-1H-indene-4-carboxyl-CoA + Acetyl-CoA. 3-[(3aS,4S,5R,7aS)-5-Hydroxy-7a-methyl-1-oxooctahydro-1H-inden-4-yl]-3-oxopropanoyl-CoA + CoA <=> (3aS,4S,5R,7aS)-5-Hydroxy-7a-methyl-1-oxooctahydro-1H-indene-4-carboxyl-CoA + Acetyl-CoA (R13479, EC 2.3.1.16). Catalysed by acetyl-CoA acyltransferase: J0383_17385.
- 9-Carboxy-6-methyl-3,7-dioxononanoyl-CoA <=> 7-Carboxy-4-methyl-5-oxoheptanoyl-CoA. 9-Carboxy-6-methyl-3,7-dioxononanoyl-CoA + CoA <=> 7-Carboxy-4-methyl-5-oxoheptanoyl-CoA + Acetyl-CoA (R13483, EC 2.3.1.16). Catalysed by acetyl-CoA acyltransferase: J0383_17385.

## Other genes on the map
- kduI (J0383_20325): 5-dehydro-4-deoxy-D-glucuronate isomerase [K01815; EC 5.3.1.17]
- J0383_09415: 2Fe-2S iron-sulfur cluster binding domain-containing protein [K04755]
- J0383_04290: cupin domain-containing protein [K26933; EC 4.2.99.25]
- J0383_22015: L-rhamnose mutarotase [K29028; EC 5.1.3.29]

## Modules complete in this genome
- Pentose phosphate pathway (Pentose phosphate cycle) (M00004)
- Pentose phosphate pathway, oxidative phase, glucose-6P => ribulose-5P (M00006)
- Pentose phosphate pathway, non-oxidative phase, fructose-6P => ribose-5P (M00007)
- Assimilatory sulfate reduction, sulfate => H2S (M00176)
- Galacturonate degradation, bacteria, galacturonate => pyruvate + glyceraldehyde-3P (M00631)
- Phosphate acetyltransferase-acetate kinase pathway, acetyl-CoA => acetate (M00579)
- CAM (Crassulacean acid metabolism), dark (M00168)
